Arginine and proline metabolism in Mycobacterium avium subsp paratuberculosis S5
Subsystem of AGORA2 Mycobacterium avium subsp paratuberculosis S5, a genome-scale metabolic model of Mycobacterium avium subsp paratuberculosis S5, version 2.01. It holds 37 reactions and 38 genes.
Reactions are grouped by the subsystem they have in other AGORA2 strains.

1. trans-4-Hydroxy-L-proline 2-epimerase, EC 5.1.1.8
   trans-4-hydroxy-L-proline ⇌ cis-4-Hydroxy-D-proline  (cytoplasm)
   Genes: WP_003879331.1 or WP_003876296.1

2. cis-4-Hydroxy-D-proline:oxygen oxidoreductase (deaminating), EC 1.4.3.3
   cis-4-Hydroxy-D-proline + O2 → 1-Pyrroline-4-hydroxy-2-carboxylate + Hydrogen peroxide + H+  (cytoplasm)
   Genes: WP_003877950.1 or D522_RS09680

3. 1-Pyrroline-4-hydroxy-2-carboxylate aminohydrolase (decyclizing), EC 3.5.4.22
   1-Pyrroline-4-hydroxy-2-carboxylate + H2O + H+ ⇌ 2,5-Dioxopentanoate + Ammonium  (cytoplasm)
   Genes: D522_RS07115

4. 5-deoxyadenosine nuclosidase
   5-Deoxyadenosine + H2O → 5-deoxyribose + Adenine  (cytoplasm)

5. acetylglutamate kinase, EC 2.7.2.8
   N-acetyl-L-glutamate(2-) + ATP → N-acetyl-L-gamma-glutamyl phosphate(3-) + ADP  (cytoplasm)
   Genes: 1247747.5.1769_19_1.peg

6. N-acetylornithine carbamoyltransferase, EC 2.1.3.9
   N(2)-acetyl-L-ornithine + Carbamoyl phosphate → N-Acetyl-L-citrulline + phosphate  (cytoplasm)
   Genes: D522_RS07325 or WP_003876070.1

7. Trans-aconitate methyltransferase, EC 2.1.1.144
   trans-Aconitate + S-Adenosyl-L-methionine → E-3-carboxy-2-pentenedioate 6-methyl ester + S-Adenosyl-L-homocysteine  (cytoplasm)
   Genes: D522_RS19850 or D522_RS19845

8. S-Adenosyl-L-methionine:[myelin-basic-protein]-arginine N-omega methyltransferase
   S-Adenosyl-L-methionine + [Myeline basic protein] L-arginine ⇌ S-Adenosyl-L-homocysteine + H+ + [Myeline basic protein] N(omega)-methyl-L-arginine  (cytoplasm)
   Genes: WP_003878753.1

9. acetylornithine transaminase, EC 2.6.1.11
   N(2)-acetyl-L-ornithine + 2-Oxoglutarate ⇌ 2-acetamido-5-oxopentanoate + L-glutamate  (cytoplasm)
   Genes: 1247747.5.1768_7.peg

10. glutamate 5-kinase, EC 2.7.2.11
   ATP + L-glutamate → ADP + L-Glutamate 5-phosphate  (cytoplasm)
   Genes: 1247747.5.2818.peg

11. Glutamate-5-semialdehyde dehydrogenase, reversible, EC 1.2.1.41
   L-Glutamate 5-phosphate + H+ + NADPH ⇌ L-Glutamate 5-semialdehyde + NADP+ + phosphate  (cytoplasm)
   Genes: 1247747.5.2803.peg

12. L-Ornithine:2-oxo-acid aminotransferase
   2-Oxocarboxylate + Ornithine ⇌ L-Glutamate 5-semialdehyde + H+ + L-2-Amino acid  (cytoplasm)
   Genes: WP_003878490.1

13. L-ornithine:2-oxoglutarate aminotransferase
   2-Oxoglutarate + Ornithine ⇌ 3,4-Dihydro-2H-Pyrrole-2-carboxylate + L-glutamate + H2O + H+  (cytoplasm)
   Genes: WP_003878490.1

14. Adenosylmethionine Decarboxylase, EC 4.1.1.50
   S-Adenosyl-L-methionine + H+ → S-Adenosylmethioninamine + CO2  (cytoplasm)

15. allophanate hydrolase, EC 3.5.1.54
   Allophanate + H2O + 3 H+ → 2 CO2 + 2 Ammonium  (cytoplasm)
   Genes: WP_003879149.1 or WP_003874022.1 or (D522_RS19595 and D522_RS19590)

16. amidase, EC 3.5.1.4
   4-Guanidinobutanamide + H2O → 4-Guanidinobutanoate + Ammonium  (cytoplasm)
   Genes: D522_RS20800

17. L-Arginine:glycine amidinotransferase
   4-Aminobutanoate + L-arginine ⇌ 4-Guanidinobutanoate + Ornithine  (cytoplasm)
   Genes: WP_003876069.1 or D522_RS07320

18. ornithine transaminase, EC 2.6.1.13
   2-Oxoglutarate + Ornithine → L-Glutamate 5-semialdehyde + L-glutamate  (cytoplasm)
   Genes: D522_RS12090 or WP_003878490.1

19. amidase, EC 3.5.1.4
   H2O + 2-Phenylacetamide → Ammonium + phenylacetate  (cytoplasm)
   Genes: D522_RS20800

20. amidase, EC 3.5.1.4
   Acetamide + H2O → Acetate + Ammonium  (cytoplasm)
   Genes: D522_RS20800

21. amidase, EC 3.5.1.4
   Acrylamide + H2O → acrylate + Ammonium  (cytoplasm)
   Genes: D522_RS20800

22. Arginine deiminase, EC 3.5.3.6
   L-arginine + H2O → L-citrulline + Ammonium  (cytoplasm)
   Genes: WP_003872784.1 or D522_RS06095 or WP_003872784.1 or D522_RS06095

23. arginine decarboxylase, EC 4.1.1.19
   L-arginine + H+ → agmatinium(2+) + CO2  (cytoplasm)
   Genes: D522_RS12485

24. Arginine racemase
   L-arginine ⇌ D-arginine  (cytoplasm)
   Genes: D522_RS10120

25. Creatinine iminohydrolase
   creatinine + H2O + H+ ⇌ N-Methylhydantoin + Ammonium  (cytoplasm)
   Genes: D522_RS07135

26. L-Erythro-4-Hydroxyglutamate:2-Oxoglutarate Aminotransferase, EC 2.6.1.1
   2-Oxoglutarate + erythro-4-hydroxy-L-glutamate(1-) → 4-hydroxy-2-oxoglutarate(2-) + L-glutamate  (cytoplasm)
   Genes: D522_RS20065 or WP_003873466.1

27. gamma-glutamyl-gamma aminobutyric acid dehydrogenase, EC 1.2.1.-
   gamma-glutamyl-gamma-butyraldehyde + H2O + NADP+ ⇌ gamma-glutamyl-gamma aminobutyric acid + 2 H+ + NADPH  (cytoplasm)
   Genes: D522_RS01745 or WP_003877006.1

28. Gamma-glutamyl-gamma aminobutyric acid dehydrogenase, NAD, EC 1.2.1.-
   gamma-glutamyl-gamma-butyraldehyde + H2O + NAD+ ⇌ gamma-glutamyl-gamma aminobutyric acid + 2 H+ + NADH  (cytoplasm)
   Genes: WP_003877006.1 or D522_RS01745

29. methylthioadenosine nucleosidase, EC 3.2.2.16
   5-Methylthioadenosine + H2O → 5-Methylthio-D-ribose + Adenine  (cytoplasm)

30. 5-Methylthioadenosine Phosphorylase, EC 2.4.2.28
   5-Methylthioadenosine + phosphate → 5-Methylthio-5-deoxy-D-ribose 1-phosphate + Adenine  (cytoplasm)
   Genes: D522_RS21090 or WP_033707745.1

31. L-ProlineNADP+ 5-oxidoreductase, EC 1.5.1.2
   NADP+ + L-proline ⇌ 1-Pyrroline-5-carboxylate + 2 H+ + NADPH  (cytoplasm)
   Genes: D522_RS20890 or WP_003873710.1

32. L-ProlineNAD+ 5-Oxidoreductase, EC 1.5.1.2, 1.5.99.8
   NAD+ + L-proline → 1-Pyrroline-5-carboxylate + 2 H+ + NADH  (cytoplasm)
   Genes: WP_003873710.1 or D522_RS20890

33. Proline Dehydrogenase, EC 1.5.-.-, 1.5.99.8
   FAD + L-proline → 1-Pyrroline-5-carboxylate + FADH2 + H+  (cytoplasm)
   Genes: D522_RS13710

34. Proline dehydrogenase (trans-4-Hydroxy-L-proline), EC 1.5.99.8
   trans-4-hydroxy-L-proline + FAD ⇌ L-1-Pyrroline-3-hydroxy-5-carboxylate + FADH2 + H+  (cytoplasm)
   Genes: D522_RS13710

35. Spermidine:putrescine 4-aminobutyltransferase
   Putrescine + Spermidine ⇌ trimethylenediaminium + Homospermidine  (cytoplasm)
   Genes: WP_003872696.1

36. Putrescine:putrescine 4-aminobutyltransferase (ammonia-forming)
   2 Putrescine ⇌ Homospermidine + Ammonium  (cytoplasm)
   Genes: WP_003872696.1

37. Succinylarginine dihydrolase, EC 2.6.1.69
   2 H2O + 2 H+ + N2-Succinyl-L-arginine → CO2 + 2 Ammonium + N2-Succinyl-L-ornithine  (cytoplasm)
   Genes: WP_003872784.1 or D522_RS06095